beta-Alanine metabolism in an organism or community that the file does not name
Subsystem of 1496.17319.PATRIC.KEGGprot.bhi (csbl/cdifficile_diet_interactions), a genome-scale metabolic model of an organism or community that the file does not name. It holds 4 reactions and 4 genes.
The model file names no subsystems; reactions are grouped by the subsystem or pathway that their identifiers have in BiGG, VMH, KEGG or MetaCyc, so a group may be only a fragment of its pathway.
The model names genes by KEGG entries, such as psyt:DSAG12_01122. These are probably homologs, not this organism's own genes.

- Acrylyl-CoA + FADH2 → FAD + Propionyl-CoA in the cytosol. Propanoyl-Coa:(Acceptor) 2,3-Oxidoreductase (EC 1.3.99.3), encoded by psyt:DSAG12_01122.
- 3-Aminopropanal + H2O + NAD ⇌ NADH + 2 H+ + beta-Alanine in the cytosol. 3-aminopropanal:NAD+ oxidoreductase (EC 1.2.1.-, 1.2.1.19, 1.2.1.3), encoded by cdf:CD630_22060.
- beta-Alanine + ATP + Pantoate → PPi + AMP + 2 H+ + PAN in the cytosol. Pantoate:Beta-Alanine Ligase (Amp-Forming) (EC 6.3.2.1), encoded by cdf:CD630_15120.
- 2-Oxoglutarate + beta-Alanine ⇌ L-Glutamate + 3-Oxopropanoate in the cytosol. 3-Aminopropanoate:2-oxoglutarate aminotransferase (EC 2.6.1.19, 2.6.1.55), encoded by cdf:CD630_21580.